Propanoate metabolism in Paracoccus denitrificans
Subsystem of Paracoccus_newNamespaces_cFBA (Riemer1818/cattlelyst_models_2021), a genome-scale metabolic model of Paracoccus denitrificans. It holds 9 reactions and 16 genes.
The model file names no subsystems; reactions are grouped by the subsystem or pathway that their identifiers have in BiGG, VMH, KEGG or MetaCyc, so a group may be only a fragment of its pathway.

reaction | equation | compartment | EC | gene rule | PMID
2S 3R 3 hydroxybutane 1 2 3 tricarboxylate pyruvate lyase succinate forming | Methylisocitrate <-> Pyruvate + Succinate | cytosol | 4.1.3.30 | fig|266.10.peg.1895 or fig|266.10.peg.5172 | -
Malonyl CoA pyruvate carboxytransferase | Pyruvate + Malonyl-CoA <-> Acetyl-CoA + Oxaloacetate | cytosol | 2.1.3.1 | fig|266.10.peg.2326 | -
(S)-2-Methyl-3-oxopropanoyl-CoA:pyruvate carboxyltransferase | Pyruvate + D-methylmalonyl-CoA <-> Oxaloacetate + Propionyl-CoA | cytosol | 2.1.3.1 | fig|266.10.peg.2326 | -
propanoyl CoA oxaloacetate C propanoyltransferase thioester hydrolysing 1 carboxyethyl forming | H2O + Oxaloacetate + Propionyl-CoA -> H+ + CoA + 2-Methylcitrate | cytosol | 2.3.3.5, 4.1.3.31 | fig|266.10.peg.1894 or fig|266.10.peg.1876 | -
2-Hydroxybutane-1,2,3-tricarboxylate hydro-lyase | 2-Methylcitrate <-> H2O + cis-2-Methylaconitate | cytosol | 4.2.1.79 | fig|266.10.peg.1893 | -
propanoyl CoA phosphate propanoyltransferase | Phosphate + Propionyl-CoA <-> CoA + Propionyl phosphate | cytosol | 2.3.1.-, 2.3.1.222, 2.3.1.8 | fig|266.10.peg.1156 or fig|266.10.peg.901 or fig|266.10.peg.189 or fig|266.10.peg.3408 | -
ATP propanoate phosphotransferase | ATP + Propionate <-> ADP + Propionyl phosphate | cytosol | 2.7.2.1, 2.7.2.15 | fig|266.10.peg.902 | -
3 oxopropanoate NADP plus oxidoreductase CoA malonylating | CoA + NADP + 3-Oxopropanoate <-> H+ + NADPH + Malonyl-CoA | cytosol | 1.2.1.-, 1.2.1.18, 1.2.1.75 | fig|266.10.peg.2539 | -
2-Hydroxybutyrate:NAD+ oxidoreductase | NAD + 2-Hydroxybutyrate <-> H+ + NADH + 2-Oxobutyrate | cytosol | 1.1.1.27 | fig|266.10.peg.4847 or fig|266.10.peg.1044 or fig|266.10.peg.702 or fig|266.10.peg.685 | -